# De Novo Triacylglycerol Biosynthesis TG(22:5(4Z,7Z,10Z,13Z,16Z)/18:1(11Z)/22:6(4Z,7Z,10Z,13Z,16Z,19Z)) (SMP0138565)

Organism: Mus musculus
Category: Metabolite Pathway / Metabolic

## Description
A triglyceride (TG, triacylglycerol, TAG, or triacylglyceride) is an ester derived from glycerol and three fatty acids. Triglycerides are the main constituents of body fat in humans and other animals, as well as vegetable fat. They are also present in the blood to enable the bidirectional transference of adipose fat and blood glucose from the liver, and are a major component of human skin oils. (Wikipedia) De novo biosynthesis of triglycerides is also known as the phosphatidic acid pathway, and it is mainly associated with the liver and adipose tissue. All membrane-localized enzymes are coloured dark green in the image. First, dihydroxyacetone phosphate (or glycerone phosphate) from glycolysis is used by the cytosolic enzyme glycerol-3-phosphate dehydrogenase [NAD(+)] to synthesize sn-glycerol 3-phosphate. Second, the mitochondrial outer membrane enzyme glycerol-3-phosphate acyltransferase esterifies an acyl-group to the sn-1 position of sn-glycerol 3-phosphate to form 1-acyl-sn-glycerol 3-phosphate (lysophosphatidic acid or LPA). The next three steps are localized to the endoplasmic reticulum membrane. The enzyme 1-acyl-sn-glycerol-3-phosphate acyltransferase converts LPA into phosphatidic acid (1,2-diacyl-sn-glycerol 3-phosphate) by esterifying an acyl-group to the sn-2 position of the glycerol backbone. Next, magnesium-dependent phosphatidate phosphatase catalyzes the conversion of phosphatidic acid into diacylglycerol. Last, the enzyme diacylglycerol O-acyltransferase synthesizes triacylglycerol from diacylglycerol and a fatty acyl-CoA.

## Reactions among these elements
1. Dihydroxyacetone phosphate + NADH => Glycerol 3-phosphate + NAD; enzyme: Glycerol-3-phosphate dehydrogenase [NAD(+)], cytoplasmic (Gpd1)
2. Osbondoyl-CoA + Glycerol 3-phosphate => Coenzyme A + LysoPA(22:5(4Z,7Z,10Z,13Z,16Z)/0:0); enzyme: Glycerol-3-phosphate acyltransferase (Gpam)
3. LysoPA(22:5(4Z,7Z,10Z,13Z,16Z)/0:0) + cis-Vaccenoyl-CoA => Coenzyme A + PA(22:5(4Z,7Z,10Z,13Z,16Z)/18:1(11Z)); enzyme: 1-Acyl-sn-glycerol-3-phosphate acyltransferase
4. PA(22:5(4Z,7Z,10Z,13Z,16Z)/18:1(11Z)) + Water => DG(22:5(4Z,7Z,10Z,13Z,16Z)/18:1(11Z)/0:0) + Phosphate; enzyme: Phosphatidate phosphatase
5. DG(22:5(4Z,7Z,10Z,13Z,16Z)/18:1(11Z)/0:0) + Docosahexaenoyl-CoA => TG(22:5(4Z,7Z,10Z,13Z,16Z)/18:1(11Z)/22:6(4Z,7Z,10Z,13Z,16Z,19Z)) + Coenzyme A; enzyme: Diacylglycerol O-acyltransferase

## Proteins
Glycerol-3-phosphate dehydrogenase [NAD(+)], cytoplasmic (Gpd1, P13707); Glycerol-3-phosphate dehydrogenase [NAD(+)], cytoplasmic (Gpd1, Q5DTS5); Glycerol-3-phosphate acyltransferase; 1-acyl-sn-glycerol-3-phosphate acyltransferase

## Genes in the diagram
Gpam, Agpat1, Lpin1, Dgat1

## Metabolites
cis-Vaccenoyl-CoA; Coenzyme A; DG(22:5(4Z,7Z,10Z,13Z,16Z)/18:1(11Z)/0:0); Dihydroxyacetone phosphate; Docosahexaenoyl-CoA; Glycerol 3-phosphate; Hydrogen Ion; LysoPA(22:5(4Z,7Z,10Z,13Z,16Z)/0:0); NAD; NADH; Osbondoyl-CoA; PA(22:5(4Z,7Z,10Z,13Z,16Z)/18:1(11Z)); Phosphate; TG(22:5(4Z,7Z,10Z,13Z,16Z)/18:1(11Z)/22:6(4Z,7Z,10Z,13Z,16Z,19Z)); Water

## References
PMID 3027100, PMID 3755721, PMID 3015943, PMID 1721057, PMID 16682971, PMID 16141072, PMID 9299423, PMID 14656967, PMID 15367102, PMID 11792863, PMID 11138012, PMID 978903